One subsystem of Lactobacillus plantarum subsp. plantarum strain TS12 (Tjmoutinho/Lactobacillus), a genome-scale metabolic model of Lactiplantibacillus plantarum subsp. plantarum: 6 reactions and 5 genes.
The model file names no subsystems; reactions are grouped by the subsystem or pathway that their identifiers have in BiGG, VMH, KEGG or MetaCyc, so a group may be only a fragment of its pathway.

1. chenodeoxycholoyltaurine amidohydrolase, EC 3.5.1.24, 3.5.1.74
   H2O + Taurochenodeoxycholate <-> Taurine + Chenodiol  (cytosol)
   Genes: 337330_._18_._peg_._481

2. Taurocholate amidohydrolase, EC 3.5.1.24
   H2O + Taurocholate <-> Taurine + Cholate  (cytosol)
   Genes: 337330_._18_._peg_._481

3. Glycocholate amidohydrolase, EC 3.5.1.24
   H2O + Glycocholate <-> Glycine + Cholate  (cytosol)
   Genes: 337330_._18_._peg_._481

4. Glycochenodeoxycholate amidohydrolase, EC 3.5.1.24
   H2O + Glycochenodeoxycholate <-> Glycine + Chenodiol  (cytosol)
   Genes: 337330_._18_._peg_._481

5. 3alpha,7alpha,12alpha-trihydroxy-5beta-cholanoyl-CoA:propanoyl-CoA C-acyltransferase, EC 2.3.1.176
   Propionyl-CoA + Choloyl-CoA <-> CoA + 3alpha,7alpha,12alpha-Trihydroxy-5beta-24-oxocholestanoyl-CoA  (cytosol)
   Genes: 337330_._18_._peg_._1343 or 337330_._18_._peg_._1435 or 337330_._18_._peg_._2461 or 337330_._18_._peg_._525

6. Propanoyl-CoA:acetyl-CoA C-acyltransferase, EC 2.3.1.176
   Propionyl-CoA + Chenodeoxycholoyl-CoA <-> CoA + 3alpha,7alpha-Dihydroxy-5beta-24-oxocholestanoyl-CoA  (cytosol)
   Genes: 337330_._18_._peg_._1343 or 337330_._18_._peg_._1435 or 337330_._18_._peg_._2461 or 337330_._18_._peg_._525

Subsystem: Primary bile acid biosynthesis